Styrene degradation - Bacillus cereus NC7401
KEGG pathway bnc00643
Organism: Bacillus cereus NC7401 (Prokaryotes > Bacteria > Bacilli > Bacillus)
Projected from a reference pathway through KEGG orthologs, so not all of it need apply to this organism.
Class: Metabolism > Xenobiotics biodegradation and metabolism

## Reactions
  Homogentisate => 4-Maleylacetoacetate. Homogentisate + Oxygen <=> 4-Maleylacetoacetate (R02519, EC 1.13.11.5). Catalysed by homogentisate 1,2-dioxygenase: BCN_0233.
  Acrylamide => Acrylic acid. Acrylic acid + Ammonia <=> Acrylamide + H2O (R05551, EC 3.5.1.4). Catalysed by amidase: BCN_1838, BCN_1986, BCN_2468.
  3-Vinylcatechol => 2-Hydroxy-6-oxoocta-2,4,7-trienoate. 3-Vinylcatechol + Oxygen <=> 2-Hydroxy-6-oxoocta-2,4,7-trienoate (R05404, EC 1.13.11.2). Catalysed by catechol 2,3-dioxygenase: BCN_4270, BCN_3331.
  2-Phenylacetamide => Phenylacetic acid. 2-Phenylacetamide + H2O <=> Phenylacetic acid + Ammonia (R02540, EC 3.5.1.4). Catalysed by amidase: BCN_1838, BCN_1986, BCN_2468.
